One subsystem of KBase model GCF_000250635.1, a genome-scale metabolic model of Saprospira grandis str. Lewin: 7 reactions and 4 genes.
The model file names no subsystems; reactions are grouped by the subsystem or pathway that their identifiers have in BiGG, VMH, KEGG or MetaCyc, so a group may be only a fragment of its pathway.

reaction | equation | compartment | EC | gene rule | PMID
3-Hydroxy-L-kynurenine hydrolase | H2O + 3-Hydroxy-L-kynurenine -> L-Alanine + H+ + 3-Hydroxyanthranilate | cytosol | 3.7.1.3 | SGRA_RS02230 | -
L-Kynurenine hydrolase | L-Alanine + H+ + Anthranilate -> H2O + L-Kynurenine | cytosol | 3.7.1.3 | - | -
N-Formyl-L-kynurenine amidohydrolase | Formate + H+ + L-Kynurenine -> H2O + N-Formylkynurenine | cytosol | 3.5.1.9 | - | -
L-tryptophan:oxygen 2,3-oxidoreductase (decyclizing) | O2 + L-Tryptophan <-> N-Formylkynurenine | cytosol | 1.13.11.11, 1.13.11.52 | SGRA_RS19365 | -
L-Tryptophan decarboxy-lyase | L-Tryptophan + H+ -> CO2 + Tryptamine | cytosol | 4.1.1.105, 4.1.1.28 | SGRA_RS10795 | -
3-(indol-3-yl)pyruvate carboxy-lyase [(2-indol-3-yl)acetaldehyde-forming] | H+ + Indolepyruvate -> CO2 + Indoleacetaldehyde | cytosol | 4.1.1.43, 4.1.1.74 | SGRA_RS10795 | -
Indole-3-acetamide amidohydrolase | H2O + Indole-3-acetamide -> NH3 + Indoleacetate | cytosol | 3.5.1.4 | SGRA_RS14390 | -

Subsystem: Tryptophan metabolism